Fructose and mannose metabolism in Escherichia coli KTE129
Subsystem of AGORA2 Escherichia coli KTE129, a genome-scale metabolic model of Escherichia coli KTE129, version 2.01. It holds 28 reactions and 61 genes.

1. alpha-D-mannosyl-3-phosphoglycerate phosphohydrolase (AMPGPH)
   2-(alpha-D-Mannosyl)-3-phosphoglycerate + H2O <-> H+ + 2(alpha-D-Mannosyl)-D-glycerate + phosphate  (cytosol)
   Genes: WP_001467942.1

2. D-Fructose 2-phosphate phosphatase (DF2PP)
   beta-D-Fructose 2-phosphate + H2O <-> D-Fructose + H+ + phosphate  (cytosol)
   Genes: WP_001538879.1

3. Hexokinase (D-Fructose:ATP) (HEX7), EC 2.7.1.1, 2.7.1.4
   ATP + D-Fructose -> ADP + D-Fructose 6-phosphate + H+  (cytosol)

4. ADP:D-fructose-6-phosphate 1-phosphotransferase (ADP1P)
   ADP + D-Fructose 6-phosphate <-> AMP + D-Fructose 1,6-bisphosphate + H+  (cytosol)
   Genes: WP_001361791.1 or WP_000621622.1 or WIS_RS05035 or WIS_RS08675

5. mannitol-1-phosphate 5-dehydrogenase (M1PD), EC 1.1.1.17
   D-Mannitol 1-phosphate + NAD+ <-> D-Fructose 6-phosphate + H+ + NADH  (cytosol)
   Genes: (WIS_RS28120 or WP_001350425.1 or WP_071590031.1 or WP_071524622.1 or WIS_RS05860 or WP_071526771.1 or WIS_RS28115) or (WIS_RS28120 or WP_071524622.1 or WIS_RS05860 or WP_071590031.1 or WP_001350425.1 or WIS_RS28115 or WP_071526771.1)

6. Mannose-6-Phosphate Isomerase (MAN6PI), EC 5.3.1.8
   D-Mannose 6-phosphate <-> D-Fructose 6-phosphate  (cytosol)
   Genes: WIS_RS13830 or WP_001170679.1 or WIS_RS16325

7. sorbitol-6-phosphate dehydrogenase (SBTPD), EC 1.1.1.140
   NAD+ + D-Sorbitol 6-phosphate <-> D-Fructose 6-phosphate + H+ + NADH  (cytosol)
   Genes: (WIS_RS10630 or WIS_RS03360 or WP_001540415.1) or (WP_001540415.1 or WIS_RS10630 or WIS_RS03360)

8. Ketohexokinase (KHK), EC 2.7.1.3
   ATP + D-Fructose -> ADP + D-Fructose 1-phosphate + H+  (cytosol)
   Genes: WIS_RS03610

9. D-Fructose 1-Phosphate D-Glyceraldehyde-3-Phosphate-Lyase (FBA2), EC 4.1.2.13
   D-Fructose 1-phosphate <-> Dihydroxyacetone phosphate + D-Glyceraldehyde  (cytosol)
   Genes: WIS_RS09510 or WP_000440772.1

10. L-fuculose 1-phosphate aldolase (FCLPA), EC 4.1.2.17
   L-Fuculose 1-phosphate <-> Dihydroxyacetone phosphate + (S)-lactaldehyde  (cytosol)
   Genes: (WIS_RS01710 or WIS_RS10130) or WIS_RS08225

11. Rhamnulose-1-phosphate aldolase (RMPA), EC 4.1.2.19
   L-Rhamnulose 1-phosphate <-> Dihydroxyacetone phosphate + (S)-lactaldehyde  (cytosol)
   Genes: WP_001540285.1 or WIS_RS04195

12. xylose isomerase (XYLI2), EC 5.3.1.5
   D-glucose <-> D-Fructose  (cytosol)
   Genes: (WP_001149592.1 or WIS_RS06035) or (WP_000789981.1 or WIS_RS03335)

13. ATP:erythritol 4-phosphotransferase (ETLPT)
   ATP + Erythritol <-> ADP + D-Erythritol 4-phosphate  (cytosol)
   Genes: WP_001538433.1 or WP_000136804.1 or WIS_RS03875

14. Fructose-2, 6-Bisphosphate 2-Phosphatase (FBP26), EC 3.1.3.46
   beta-D-fructofuranose 2,6-bisphosphate(4-) + H2O -> D-Fructose 6-phosphate + phosphate  (cytosol)
   Genes: WIS_RS21965 or WIS_RS03790 or WIS_RS03795 or WIS_RS03780

15. L-fucose isomerase (FCI), EC 5.3.1.25
   L-fucose <-> L-fuculose  (cytosol)
   Genes: WP_000724164.1 or WIS_RS10120

16. L-fuculokinase (FCLK), EC 2.7.1.51
   ATP + L-fuculose -> ADP + L-Fuculose 1-phosphate + H+  (cytosol)
   Genes: (WP_000808354.1 or WIS_RS10115) or WP_001171678.1

17. Fucokinase (FK), EC 2.7.1.52
   ATP + L-fucose -> ADP + L-Fucose 1-phosphate + H+  (cytosol)
   Genes: WP_000091263.1 or WIS_RS13275

18. Hexokinase (D-Mannose:ATP) (HEX4), EC 2.7.1.1, 2.7.1.7
   ATP + D-Mannose -> ADP + H+ + D-Mannose 6-phosphate  (cytosol)

19. Phosphomannomutase (PMANM), EC 5.4.2.8
   D-Mannose 1-phosphate <-> D-Mannose 6-phosphate  (cytosol)
   Genes: WIS_RS13835

20. Mannose-1-Phosphate Guanylyltransferase (GDP) (MAN1PT2), EC 2.7.7.22
   GDP + H+ + D-Mannose 1-phosphate -> GDP-alpha-D-mannose(2-) + phosphate  (cytosol)
   Genes: WIS_RS13830 or WIS_RS13830

21. GDP-D-Mannose Dehydratase (GMAND), EC 4.2.1.47
   GDP-alpha-D-mannose(2-) -> GDP-4-dehydro-6-deoxy-alpha-D-mannose(2-) + H2O  (cytosol)
   Genes: WP_000048190.1 or WIS_RS13810

22. GDP-L-Fucose Synthase (GFUCS), EC 1.1.1.271
   GDP-4-dehydro-6-deoxy-alpha-D-mannose(2-) + H+ + NADPH -> GDP-L-fucose(2-) + NADP+  (cytosol)
   Genes: WIS_RS13815

23. Alpha-galactosidase (EC 3.2.1.22) (MANA4)
   H2O + mannotriose (beta-1,4) <-> D-Galactose + Melibiose  (cytosol)
   Genes: WIS_RS02790

24. mannitol 1 phosphatase (MNLP)
   H2O + D-Mannitol 1-phosphate -> D-Mannitol + phosphate  (cytosol)
   Genes: WIS_RS19545

25. L-rhamnose isomerase (RMI), EC 5.3.1.14
   L-Rhamnose <-> L-Rhamnulose  (cytosol)
   Genes: (WIS_RS04190 or WP_001540286.1) or (WIS_RS04190 or WP_001540286.1)

26. rhamnulokinase (RMK), EC 2.7.1.5
   ATP + L-Rhamnulose -> ADP + H+ + L-Rhamnulose 1-phosphate  (cytosol)
   Genes: WP_001540288.1 or WIS_RS04185

27. salicylaldehyde:NAD+ oxidoreductase (SCALDOR)
   H2O + NAD+ + Salicylaldehyde <-> 2 H+ + NADH + Salicylic acid, o-Hydroxybenzoic acid  (cytosol)
   Genes: WP_000799949.1 or WP_001289157.1 or WIS_RS06715

28. L-sorbose 1-phosphate reductase (SRBL1PR), EC 1.1.1.-
   NADPH + L-Sorbose 1-phosphate <-> NADP+ + D-Sorbitol 6-phosphate  (cytosol)
   Genes: WP_001540412.1 or WIS_RS03385 or WP_000853184.1